output_orthofinder_from_ec042 (PaulineGHG/aucomana): mycolate biosynthesis
Organism: an organism or community that the file does not name
12 reactions and 6 genes.

1. trans-octadec-2-enoyl-[acyl-carrier-protein] reductase
   a (2E)-octadec-2-enoyl-[acp] + NADH + H+ → a stearoyl-[acp] + NAD+  (cytosol)
   Genes: c1759

2. trans tetradec-2-enoyl-[acp] reductase
   a (2E)-tetradec-2-enoyl-[acp] + NADH + H+ → a myristoyl-[acp] + NAD+  (cytosol)
   Genes: c1759

3. 3-oxo-palmitoyl-[acyl-carrier protein] synthase
   a myristoyl-[acp] + a malonyl-[acp] + H+ → a 3-oxohexadecanoyl-[acp] + CO2 + a soluble [acyl-carrier protein]  (cytosol)
   Genes: (c2869) or (c1360) or (c1365)

4. trans hexadecenoyl-[acp] reductase
   a (2E)-hexadec-2-enoyl-[acp] + NADH + H+ → a palmitoyl-[acp] + NAD+  (cytosol)
   Genes: c1759

5. 3-oxo-stearoyl-[acyl-carrier protein] synthase
   a palmitoyl-[acp] + a malonyl-[acp] + H+ → a 3-oxooctadecanoyl-[acp] + CO2 + a soluble [acyl-carrier protein]  (cytosol)
   Genes: (c2869) or (c1360) or (c1365)

6. trehalose phosphatase
   6-O-α-mycolyl-trehalose 6-phosphate + H2O → α, α'-trehalose 6-α-mycolate + phosphate  (cytosol)
   Genes: c2311

7. trehalose phosphatase
   6-O-cis-methoxy-mycolyl-trehalose 6-phosphate + H2O → trehalose-cis-methoxy-mono-mycolate + phosphate  (cytosol)
   Genes: c2311

8. trehalose phosphatase
   6-O-trans-methoxy-mycolyl-trehalose 6-phosphate + H2O → trehalose-trans-methoxy-mono-mycolate + phosphate  (cytosol)
   Genes: c2311

9. trehalose phosphatase
   6-O-cis-keto-mycolyl-trehalose 6-phosphate + H2O → trehalose-cis-keto-mono-mycolate + phosphate  (cytosol)
   Genes: c2311

10. trehalose phosphatase
   6-O-trans-keto-mycolyl-trehalose 6-phosphate + H2O → trehalose-trans-keto-mono-mycolate + phosphate  (cytosol)
   Genes: c2311

11. cis-cyclopropane-Δ19-37-hydroxy-38-methyl-C57:1-[acp] synthase
   S-adenosyl-L-methionine + a cis-delta19-37-methoxy-38-methyl-C57:1-[acp] → a cis-methoxy-C59-meroacyl-[acp] + S-adenosyl-L-homocysteine + H+  (cytosol)
   Genes: c2055

12. cis-Δ21-39-hydroxy-40-methyl-C59:1-[acp] reductase
   S-adenosyl-L-methionine + a cis-delta21-39-oxo-40-methyl-C59:1-[acp] → a cis-keto-C60-meroacyl-[acp] + S-adenosyl-L-homocysteine + H+  (cytosol)
   Genes: c2055

Genes: c2869, c1360, c1365, c1759, c2311, c2055